Transport in an organism or community that the file does not name (part 27 of 101)
Subsystem of modelKMX_PHO (edkerk/pcSecYeastSpecies), a genome-scale metabolic model of an organism or community that the file does not name. It holds 21476 reactions and 269 genes.
The model file names no subsystems; reactions are grouped by the subsystem or pathway that their identifiers have in BiGG, VMH, KEGG or MetaCyc, so a group may be only a fragment of its pathway.

- H2O[endoplasmic reticulum] + GTP [endoplasmic reticulum] + KLMA_60074 [endoplasmic reticulum] → H+[endoplasmic reticulum] + GDP [endoplasmic reticulum] + phosphate [endoplasmic reticulum] + KLMA_60074_COP_coated [endoplasmic reticulum]. KLMA_60074_COPII_TransM_ERGL1B_sec_Sec12p_Sar1p_Sec23p_Sec24p_Bet1p_Bos1p_complex Pre budding complex forming for soluble proteins, no gene assigned.
- KLMA_60074_COP_coated [endoplasmic reticulum] → KLMA 60074 COP coated [cytoplasm]. KLMA_60074_COPII_common_ERGLA_Sec12p_Sar1p_Sec23p_Sec24p_Erv29p COPII formation, no gene assigned.
- H2O [cytoplasm] + GTP [cytoplasm] + KLMA 60074 COP coated [cytoplasm] → H+ [cytoplasm] + phosphate [cytoplasm] + GDP [cytoplasm] + KLMA_60074[Golgi] [Golgi]. KLMA_60074_COPII_common_ERGLA_Ypt1p_Uso1p_bug1p_Bet3p_Bet5p_Trs20p_Trs23p_Trs31p_Trs33p COPII fusion, no gene assigned.
- 2.6 H2O[endoplasmic reticulum] + 2.6 ATP [endoplasmic reticulum] + KLMA_60077 [endoplasmic reticulum] → 2.6 H+[endoplasmic reticulum] + 2.6 phosphate [endoplasmic reticulum] + 2.6 ADP [endoplasmic reticulum] + KLMA_60077_Kar2ATPcplx [endoplasmic reticulum]. KLMA_60077_DSB_PDI_BIP_NEFS_complex Formation of folding complex with Kar2ATP and disulfide bond formation, no gene assigned.
- 3 H2O[endoplasmic reticulum] + 3 ATP [endoplasmic reticulum] + KLMA_60077_DSB [endoplasmic reticulum] → 3 H+[endoplasmic reticulum] + 3 phosphate [endoplasmic reticulum] + 3 ADP [endoplasmic reticulum] + KLMA_60077_DSB_misf [endoplasmic reticulum]. KLMA 60077 DSB ERAD misfold sec Kar2p complex, no gene assigned.
- H2O[endoplasmic reticulum] + GTP [endoplasmic reticulum] + KLMA_60077_DSB [endoplasmic reticulum] → H+[endoplasmic reticulum] + GDP [endoplasmic reticulum] + phosphate [endoplasmic reticulum] + KLMA_60077_DSB_COP_coated [endoplasmic reticulum]. KLMA_60077_DSB_s_COPII_normal_ERGL1A_sec_Sec12p_Sar1p_Sec23p_Sec24p_Erv29p_Bet1p_Bos1p_complex Pre budding complex forming for soluble proteins, no gene assigned.
- KLMA_60077_DSB_COP_coated [endoplasmic reticulum] → KLMA 60077 DSB COP coated [cytoplasm]. KLMA_60077_DSB_COPII_common_ERGLA_Sec12p_Sar1p_Sec23p_Sec24p_Erv29p COPII formation, no gene assigned.
- H2O [cytoplasm] + GTP [cytoplasm] + KLMA 60077 DSB COP coated [cytoplasm] → H+ [cytoplasm] + phosphate [cytoplasm] + GDP [cytoplasm] + KLMA 60077 DSB[Golgi] [Golgi]. KLMA_60077_DSB_COPII_common_ERGLA_Ypt1p_Uso1p_bug1p_Bet3p_Bet5p_Trs20p_Trs23p_Trs31p_Trs33p COPII fusion, no gene assigned.
- 11 H2O[endoplasmic reticulum] + 11 ATP [endoplasmic reticulum] + KLMA_60104 [endoplasmic reticulum] → 11 H+[endoplasmic reticulum] + 11 phosphate [endoplasmic reticulum] + 11 ADP [endoplasmic reticulum] + KLMA_60104_misf [endoplasmic reticulum]. KLMA 60104 ERAD misfold sec Kar2p complex, no gene assigned.
- 110 H2O[endoplasmic reticulum] + 110 ATP [endoplasmic reticulum] + KLMA_60104_misf2 [endoplasmic reticulum] → 110 H+[endoplasmic reticulum] + 110 phosphate [endoplasmic reticulum] + 110 ADP [endoplasmic reticulum] + KLMA_60104_misfolding_acc [endoplasmic reticulum]. KLMA 60104 cycle accumulation sec acc kar2p complex, no gene assigned.
- H2O[endoplasmic reticulum] + GTP [endoplasmic reticulum] + KLMA_60104 [endoplasmic reticulum] → H+[endoplasmic reticulum] + GDP [endoplasmic reticulum] + phosphate [endoplasmic reticulum] + KLMA_60104_COP_coated [endoplasmic reticulum]. KLMA_60104_s_COPII_normal_ERGL1A_sec_Sec12p_Sar1p_Sec23p_Sec24p_Erv29p_Bet1p_Bos1p_complex Pre budding complex forming for soluble proteins, no gene assigned.
- KLMA_60104_COP_coated [endoplasmic reticulum] → KLMA 60104 COP coated [cytoplasm]. KLMA_60104_COPII_common_ERGLA_Sec12p_Sar1p_Sec23p_Sec24p_Erv29p COPII formation, no gene assigned.
- H2O [cytoplasm] + GTP [cytoplasm] + KLMA 60104 COP coated [cytoplasm] → H+ [cytoplasm] + phosphate [cytoplasm] + GDP [cytoplasm] + KLMA_60104[Golgi] [Golgi]. KLMA_60104_COPII_common_ERGLA_Ypt1p_Uso1p_bug1p_Bet3p_Bet5p_Trs20p_Trs23p_Trs31p_Trs33p COPII fusion, no gene assigned.
- 2 H2O[endoplasmic reticulum] + KLMA_60113_G3M9 [endoplasmic reticulum] → 2 D-glucose[endoplasmic reticulum] + KLMA_60113_G2M9 [endoplasmic reticulum]. KLMA_60113_ERNG_FLI_NG_Cwh41p_complex ER Glycan trimming I, no gene assigned.
- 2 H2O[endoplasmic reticulum] + KLMA_60113_G2M9 [endoplasmic reticulum] → 2 D-glucose[endoplasmic reticulum] + KLMA_60113_G1M9 [endoplasmic reticulum]. KLMA_60113_ERNG_FLII_NG_Rot2p_complex ER Glycan trimming II, no gene assigned.
- 2 H2O[endoplasmic reticulum] + KLMA_60113_G1M9 [endoplasmic reticulum] → 2 D-glucose[endoplasmic reticulum] + KLMA_60113_M9 [endoplasmic reticulum]. KLMA_60113_ERNG_FLIII_NG_Rot2p_complex ER Glycan trimming III, no gene assigned.
- 2 H2O[endoplasmic reticulum] + KLMA_60113_M9 [endoplasmic reticulum] → 2 D-mannose [endoplasmic reticulum] + KLMA_60113_M8 [endoplasmic reticulum]. KLMA_60113_ERNG_FLIV_NG_Mns1p_complex ER demanosylation I, no gene assigned.
- H2O[endoplasmic reticulum] + GTP [endoplasmic reticulum] + KLMA_60113_M8 [endoplasmic reticulum] → H+[endoplasmic reticulum] + GDP [endoplasmic reticulum] + phosphate [endoplasmic reticulum] + KLMA_60113_M8_COP_coated [endoplasmic reticulum]. KLMA_60113_M8_COPII_TransM_ERGL1B_sec_Sec12p_Sar1p_Sec23p_Sec24p_Bet1p_Bos1p_complex Pre budding complex forming for soluble proteins, no gene assigned.
- KLMA_60113_M8_COP_coated [endoplasmic reticulum] → KLMA 60113 M8 COP coated [cytoplasm]. KLMA_60113_M8_COPII_common_ERGLA_Sec12p_Sar1p_Sec23p_Sec24p_Erv29p COPII formation, no gene assigned.
- H2O [cytoplasm] + GTP [cytoplasm] + KLMA 60113 M8 COP coated [cytoplasm] → H+ [cytoplasm] + phosphate [cytoplasm] + GDP [cytoplasm] + KLMA 60113 M8[Golgi] [Golgi]. KLMA_60113_M8_COPII_common_ERGLA_Ypt1p_Uso1p_bug1p_Bet3p_Bet5p_Trs20p_Trs23p_Trs31p_Trs33p COPII fusion, no gene assigned.
- 10 H2O[endoplasmic reticulum] + 10 ATP [endoplasmic reticulum] + KLMA_60113_M9 [endoplasmic reticulum] → 10 H+[endoplasmic reticulum] + 10 phosphate [endoplasmic reticulum] + 10 ADP [endoplasmic reticulum] + KLMA_60113_M9_misf [endoplasmic reticulum]. KLMA 60113 M9 ERAD misfold sec Kar2p complex, no gene assigned.
- 2 H2O[endoplasmic reticulum] + KLMA_60113_M9_misf_G1 [endoplasmic reticulum] → 2 D-mannose [endoplasmic reticulum] + KLMA_60113_M9_misf_G2 [endoplasmic reticulum]. KLMA_60113_M9_ER demanosylation_s_ERAD3A_sec_Mns1p_complex, no gene assigned.
- 2 H2O[endoplasmic reticulum] + KLMA_60113_M9_misf_G2 [endoplasmic reticulum] → 2 D-mannose [endoplasmic reticulum] + KLMA_60113_M9_misf_G3 [endoplasmic reticulum]. KLMA_60113_M9_ERNG_FL_NG_Htm1p_Pdi1P complex ER demanosylation, no gene assigned.
- 100 H2O[endoplasmic reticulum] + 100 ATP [endoplasmic reticulum] + KLMA_60113_M9_misf2 [endoplasmic reticulum] → 100 H+[endoplasmic reticulum] + 100 phosphate [endoplasmic reticulum] + 100 ADP [endoplasmic reticulum] + KLMA_60113_M9_misfolding_acc [endoplasmic reticulum]. KLMA 60113 M9 cycle accumulation sec acc kar2p complex, no gene assigned.
- 7 H2O[endoplasmic reticulum] + 7 ATP [endoplasmic reticulum] + KLMA_60164 [endoplasmic reticulum] → 7 H+[endoplasmic reticulum] + 7 phosphate [endoplasmic reticulum] + 7 ADP [endoplasmic reticulum] + KLMA_60164_misf [endoplasmic reticulum]. KLMA 60164 ERAD misfold sec Kar2p complex, no gene assigned.
- 70 H2O[endoplasmic reticulum] + 70 ATP [endoplasmic reticulum] + KLMA_60164_misf2 [endoplasmic reticulum] → 70 H+[endoplasmic reticulum] + 70 phosphate [endoplasmic reticulum] + 70 ADP [endoplasmic reticulum] + KLMA_60164_misfolding_acc [endoplasmic reticulum]. KLMA 60164 cycle accumulation sec acc kar2p complex, no gene assigned.
- H2O[endoplasmic reticulum] + GTP [endoplasmic reticulum] + KLMA_60164 [endoplasmic reticulum] → H+[endoplasmic reticulum] + GDP [endoplasmic reticulum] + phosphate [endoplasmic reticulum] + KLMA_60164_COP_coated [endoplasmic reticulum]. KLMA_60164_s_COPII_normal_ERGL1A_sec_Sec12p_Sar1p_Sec23p_Sec24p_Erv29p_Bet1p_Bos1p_complex Pre budding complex forming for soluble proteins, no gene assigned.
- KLMA_60164_COP_coated [endoplasmic reticulum] → KLMA 60164 COP coated [cytoplasm]. KLMA_60164_COPII_common_ERGLA_Sec12p_Sar1p_Sec23p_Sec24p_Erv29p COPII formation, no gene assigned.
- H2O [cytoplasm] + GTP [cytoplasm] + KLMA 60164 COP coated [cytoplasm] → H+ [cytoplasm] + phosphate [cytoplasm] + GDP [cytoplasm] + KLMA_60164[Golgi] [Golgi]. KLMA_60164_COPII_common_ERGLA_Ypt1p_Uso1p_bug1p_Bet3p_Bet5p_Trs20p_Trs23p_Trs31p_Trs33p COPII fusion, no gene assigned.
- H2O[endoplasmic reticulum] + KLMA_60180_G3M9 [endoplasmic reticulum] → D-glucose[endoplasmic reticulum] + KLMA_60180_G2M9 [endoplasmic reticulum]. KLMA_60180_ERNG_FLI_NG_Cwh41p_complex ER Glycan trimming I, no gene assigned.
- H2O[endoplasmic reticulum] + KLMA_60180_G2M9 [endoplasmic reticulum] → D-glucose[endoplasmic reticulum] + KLMA_60180_G1M9 [endoplasmic reticulum]. KLMA_60180_ERNG_FLII_NG_Rot2p_complex ER Glycan trimming II, no gene assigned.
- H2O[endoplasmic reticulum] + KLMA_60180_G1M9 [endoplasmic reticulum] → D-glucose[endoplasmic reticulum] + KLMA_60180_M9 [endoplasmic reticulum]. KLMA_60180_ERNG_FLIII_NG_Rot2p_complex ER Glycan trimming III, no gene assigned.
- H2O[endoplasmic reticulum] + KLMA_60180_M9 [endoplasmic reticulum] → D-mannose [endoplasmic reticulum] + KLMA_60180_M8 [endoplasmic reticulum]. KLMA_60180_ERNG_FLIV_NG_Mns1p_complex ER demanosylation I, no gene assigned.
- H2O[endoplasmic reticulum] + GTP [endoplasmic reticulum] + KLMA_60180_M8 [endoplasmic reticulum] → H+[endoplasmic reticulum] + GDP [endoplasmic reticulum] + phosphate [endoplasmic reticulum] + KLMA_60180_M8_COP_coated [endoplasmic reticulum]. KLMA_60180_M8_COPII_TransM_ERGL1B_sec_Sec12p_Sar1p_Sec23p_Sec24p_Bet1p_Bos1p_complex Pre budding complex forming for soluble proteins, no gene assigned.
- KLMA_60180_M8_COP_coated [endoplasmic reticulum] → KLMA 60180 M8 COP coated [cytoplasm]. KLMA_60180_M8_COPII_common_ERGLA_Sec12p_Sar1p_Sec23p_Sec24p_Erv29p COPII formation, no gene assigned.
- H2O [cytoplasm] + GTP [cytoplasm] + KLMA 60180 M8 COP coated [cytoplasm] → H+ [cytoplasm] + phosphate [cytoplasm] + GDP [cytoplasm] + KLMA 60180 M8[Golgi] [Golgi]. KLMA_60180_M8_COPII_common_ERGLA_Ypt1p_Uso1p_bug1p_Bet3p_Bet5p_Trs20p_Trs23p_Trs31p_Trs33p COPII fusion, no gene assigned.
- 15 H2O[endoplasmic reticulum] + 15 ATP [endoplasmic reticulum] + KLMA_60180_M9 [endoplasmic reticulum] → 15 H+[endoplasmic reticulum] + 15 phosphate [endoplasmic reticulum] + 15 ADP [endoplasmic reticulum] + KLMA_60180_M9_misf [endoplasmic reticulum]. KLMA 60180 M9 ERAD misfold sec Kar2p complex, no gene assigned.
- H2O[endoplasmic reticulum] + KLMA_60180_M9_misf_G1 [endoplasmic reticulum] → D-mannose [endoplasmic reticulum] + KLMA_60180_M9_misf_G2 [endoplasmic reticulum]. KLMA_60180_M9_ER demanosylation_s_ERAD3A_sec_Mns1p_complex, no gene assigned.
- H2O[endoplasmic reticulum] + KLMA_60180_M9_misf_G2 [endoplasmic reticulum] → D-mannose [endoplasmic reticulum] + KLMA_60180_M9_misf_G3 [endoplasmic reticulum]. KLMA_60180_M9_ERNG_FL_NG_Htm1p_Pdi1P complex ER demanosylation, no gene assigned.
- 150 H2O[endoplasmic reticulum] + 150 ATP [endoplasmic reticulum] + KLMA_60180_M9_misf2 [endoplasmic reticulum] → 150 H+[endoplasmic reticulum] + 150 phosphate [endoplasmic reticulum] + 150 ADP [endoplasmic reticulum] + KLMA_60180_M9_misfolding_acc [endoplasmic reticulum]. KLMA 60180 M9 cycle accumulation sec acc kar2p complex, no gene assigned.
- 4 H2O[endoplasmic reticulum] + KLMA_60181_G3M9 [endoplasmic reticulum] → 4 D-glucose[endoplasmic reticulum] + KLMA_60181_G2M9 [endoplasmic reticulum]. KLMA_60181_ERNG_FLI_NG_Cwh41p_complex ER Glycan trimming I, no gene assigned.
- 4 H2O[endoplasmic reticulum] + KLMA_60181_G2M9 [endoplasmic reticulum] → 4 D-glucose[endoplasmic reticulum] + KLMA_60181_G1M9 [endoplasmic reticulum]. KLMA_60181_ERNG_FLII_NG_Rot2p_complex ER Glycan trimming II, no gene assigned.
- 4 H2O[endoplasmic reticulum] + KLMA_60181_G1M9 [endoplasmic reticulum] → 4 D-glucose[endoplasmic reticulum] + KLMA_60181_M9 [endoplasmic reticulum]. KLMA_60181_ERNG_FLIII_NG_Rot2p_complex ER Glycan trimming III, no gene assigned.
- 4 H2O[endoplasmic reticulum] + KLMA_60181_M9 [endoplasmic reticulum] → 4 D-mannose [endoplasmic reticulum] + KLMA_60181_M8 [endoplasmic reticulum]. KLMA_60181_ERNG_FLIV_NG_Mns1p_complex ER demanosylation I, no gene assigned.
- H2O[endoplasmic reticulum] + GTP [endoplasmic reticulum] + KLMA_60181_M8 [endoplasmic reticulum] → H+[endoplasmic reticulum] + GDP [endoplasmic reticulum] + phosphate [endoplasmic reticulum] + KLMA_60181_M8_COP_coated [endoplasmic reticulum]. KLMA_60181_M8_s_COPII_normal_ERGL1A_sec_Sec12p_Sar1p_Sec23p_Sec24p_Erv29p_Bet1p_Bos1p_complex Pre budding complex forming for soluble proteins, no gene assigned.
- KLMA_60181_M8_COP_coated [endoplasmic reticulum] → KLMA 60181 M8 COP coated [cytoplasm]. KLMA_60181_M8_COPII_common_ERGLA_Sec12p_Sar1p_Sec23p_Sec24p_Erv29p COPII formation, no gene assigned.
- H2O [cytoplasm] + GTP [cytoplasm] + KLMA 60181 M8 COP coated [cytoplasm] → H+ [cytoplasm] + phosphate [cytoplasm] + GDP [cytoplasm] + KLMA 60181 M8[Golgi] [Golgi]. KLMA_60181_M8_COPII_common_ERGLA_Ypt1p_Uso1p_bug1p_Bet3p_Bet5p_Trs20p_Trs23p_Trs31p_Trs33p COPII fusion, no gene assigned.
- 11 H2O[endoplasmic reticulum] + 11 ATP [endoplasmic reticulum] + KLMA_60181_M9 [endoplasmic reticulum] → 11 H+[endoplasmic reticulum] + 11 phosphate [endoplasmic reticulum] + 11 ADP [endoplasmic reticulum] + KLMA_60181_M9_misf [endoplasmic reticulum]. KLMA 60181 M9 ERAD misfold sec Kar2p complex, no gene assigned.
- 4 H2O[endoplasmic reticulum] + KLMA_60181_M9_misf_G1 [endoplasmic reticulum] → 4 D-mannose [endoplasmic reticulum] + KLMA_60181_M9_misf_G2 [endoplasmic reticulum]. KLMA_60181_M9_ER demanosylation_s_ERAD3A_sec_Mns1p_complex, no gene assigned.
- 4 H2O[endoplasmic reticulum] + KLMA_60181_M9_misf_G2 [endoplasmic reticulum] → 4 D-mannose [endoplasmic reticulum] + KLMA_60181_M9_misf_G3 [endoplasmic reticulum]. KLMA_60181_M9_ERNG_FL_NG_Htm1p_Pdi1P complex ER demanosylation, no gene assigned.
- 110 H2O[endoplasmic reticulum] + 110 ATP [endoplasmic reticulum] + KLMA_60181_M9_misf2 [endoplasmic reticulum] → 110 H+[endoplasmic reticulum] + 110 phosphate [endoplasmic reticulum] + 110 ADP [endoplasmic reticulum] + KLMA_60181_M9_misfolding_acc [endoplasmic reticulum]. KLMA 60181 M9 cycle accumulation sec acc kar2p complex, no gene assigned.
- 10 H2O[endoplasmic reticulum] + KLMA_60187_OG_M1_G3M9 [endoplasmic reticulum] → 10 D-glucose[endoplasmic reticulum] + KLMA_60187_OG_M1_G2M9 [endoplasmic reticulum]. KLMA_60187_OG_M1_ERNG_FLI_NG_Cwh41p_complex ER Glycan trimming I, no gene assigned.
- 10 H2O[endoplasmic reticulum] + KLMA_60187_OG_M1_G2M9 [endoplasmic reticulum] → 10 D-glucose[endoplasmic reticulum] + KLMA_60187_OG_M1_G1M9 [endoplasmic reticulum]. KLMA_60187_OG_M1_ERNG_FLII_NG_Rot2p_complex ER Glycan trimming II, no gene assigned.
- 10 H2O[endoplasmic reticulum] + KLMA_60187_OG_M1_G1M9 [endoplasmic reticulum] → 10 D-glucose[endoplasmic reticulum] + KLMA_60187_OG_M1_M9 [endoplasmic reticulum]. KLMA_60187_OG_M1_ERNG_FLIII_NG_Rot2p_complex ER Glycan trimming III, no gene assigned.
- 10 H2O[endoplasmic reticulum] + KLMA_60187_OG_M1_M9 [endoplasmic reticulum] → 10 D-mannose [endoplasmic reticulum] + KLMA_60187_OG_M1_M8 [endoplasmic reticulum]. KLMA_60187_OG_M1_ERNG_FLIV_NG_Mns1p_complex ER demanosylation I, no gene assigned.
- H2O[endoplasmic reticulum] + GTP [endoplasmic reticulum] + KLMA_60187_OG_M1_M8 [endoplasmic reticulum] → H+[endoplasmic reticulum] + GDP [endoplasmic reticulum] + phosphate [endoplasmic reticulum] + KLMA_60187_OG_M1_M8_COP_coated [endoplasmic reticulum]. KLMA_60187_OG_M1_M8_COPII_TransM_ERGL1B_sec_Sec12p_Sar1p_Sec23p_Sec24p_Bet1p_Bos1p_complex Pre budding complex forming for soluble proteins, no gene assigned.
- KLMA_60187_OG_M1_M8_COP_coated [endoplasmic reticulum] → KLMA 60187 OG M1 M8 COP coated [cytoplasm]. KLMA_60187_OG_M1_M8_COPII_common_ERGLA_Sec12p_Sar1p_Sec23p_Sec24p_Erv29p COPII formation, no gene assigned.
- H2O [cytoplasm] + GTP [cytoplasm] + KLMA 60187 OG M1 M8 COP coated [cytoplasm] → H+ [cytoplasm] + phosphate [cytoplasm] + GDP [cytoplasm] + KLMA 60187 OG M1 M8[Golgi] [Golgi]. KLMA_60187_OG_M1_M8_COPII_common_ERGLA_Ypt1p_Uso1p_bug1p_Bet3p_Bet5p_Trs20p_Trs23p_Trs31p_Trs33p COPII fusion, no gene assigned.
- 16 H2O[endoplasmic reticulum] + 16 ATP [endoplasmic reticulum] + KLMA_60187_OG_M1_M9 [endoplasmic reticulum] → 16 H+[endoplasmic reticulum] + 16 phosphate [endoplasmic reticulum] + 16 ADP [endoplasmic reticulum] + KLMA_60187_OG_M1_M9_misf [endoplasmic reticulum]. KLMA 60187 OG M1 M9 ERAD misfold sec Kar2p complex, no gene assigned.
- 10 H2O[endoplasmic reticulum] + KLMA_60187_OG_M1_M9_misf_G1 [endoplasmic reticulum] → 10 D-mannose [endoplasmic reticulum] + KLMA_60187_OG_M1_M9_misf_G2 [endoplasmic reticulum]. KLMA_60187_OG_M1_M9_ER demanosylation_s_ERAD3A_sec_Mns1p_complex, no gene assigned.
- 10 H2O[endoplasmic reticulum] + KLMA_60187_OG_M1_M9_misf_G2 [endoplasmic reticulum] → 10 D-mannose [endoplasmic reticulum] + KLMA_60187_OG_M1_M9_misf_G3 [endoplasmic reticulum]. KLMA_60187_OG_M1_M9_ERNG_FL_NG_Htm1p_Pdi1P complex ER demanosylation, no gene assigned.
- 6-O-2-O-((2-aminoethyl)phosphoryl)-alpha-D-mannosyl-(1-2)-{alpha-D-mannosyl-2-O-((2-aminoethyl)phosphoryl)-(1-2)-alpha-D-mannosyl-(1-6)-2-O-((2-aminoethyl)phosphoryl)-alpha-D-mannosyl-(1-4)-alpha-D-glucosaminyl}-O-acyl-1-phosphatidyl-1D-myo-inositol [endoplasmic reticulum] + KLMA_30485 [endoplasmic reticulum] → H2O[endoplasmic reticulum] + KLMA_30485_GPI_G1 [endoplasmic reticulum]. KLMA_30485_GPI_the luminal part of the protein is attached to a GPI anchor via a phosphoethanolaminethe luminal part of the protein is attached to a GPI anchor via a phosphoethanolamine_GPIR_complex, no gene assigned.
- KLMA_30485_GPI_G1 [endoplasmic reticulum] → palmitate [endoplasmic reticulum membrane] + KLMA_30485_GPI_G2 [endoplasmic reticulum]. KLMA_30485_GPI_removes the acyl chain from the inositol_Bst1p, no gene assigned.
- 160 H2O[endoplasmic reticulum] + 160 ATP [endoplasmic reticulum] + KLMA_60187_OG_M1_M9_misf2 [endoplasmic reticulum] → 160 H+[endoplasmic reticulum] + 160 phosphate [endoplasmic reticulum] + 160 ADP [endoplasmic reticulum] + KLMA_60187_OG_M1_M9_misfolding_acc [endoplasmic reticulum]. KLMA 60187 OG M1 M9 cycle accumulation sec acc kar2p complex, no gene assigned.
- 22 H2O[endoplasmic reticulum] + 22 ATP [endoplasmic reticulum] + KLMA_60192 [endoplasmic reticulum] → 22 H+[endoplasmic reticulum] + 22 phosphate [endoplasmic reticulum] + 22 ADP [endoplasmic reticulum] + KLMA_60192_misf [endoplasmic reticulum]. KLMA 60192 ERAD misfold sec Kar2p complex, no gene assigned.
- 220 H2O[endoplasmic reticulum] + 220 ATP [endoplasmic reticulum] + KLMA_60192_misf2 [endoplasmic reticulum] → 220 H+[endoplasmic reticulum] + 220 phosphate [endoplasmic reticulum] + 220 ADP [endoplasmic reticulum] + KLMA_60192_misfolding_acc [endoplasmic reticulum]. KLMA 60192 cycle accumulation sec acc kar2p complex, no gene assigned.
- H2O[endoplasmic reticulum] + GTP [endoplasmic reticulum] + KLMA_60192 [endoplasmic reticulum] → H+[endoplasmic reticulum] + GDP [endoplasmic reticulum] + phosphate [endoplasmic reticulum] + KLMA_60192_COP_coated [endoplasmic reticulum]. KLMA_60192_COPII_TransM_ERGL1B_sec_Sec12p_Sar1p_Sec23p_Sec24p_Bet1p_Bos1p_complex Pre budding complex forming for soluble proteins, no gene assigned.
- KLMA_60192_COP_coated [endoplasmic reticulum] → KLMA 60192 COP coated [cytoplasm]. KLMA_60192_COPII_common_ERGLA_Sec12p_Sar1p_Sec23p_Sec24p_Erv29p COPII formation, no gene assigned.
- H2O [cytoplasm] + GTP [cytoplasm] + KLMA 60192 COP coated [cytoplasm] → H+ [cytoplasm] + phosphate [cytoplasm] + GDP [cytoplasm] + KLMA_60192[Golgi] [Golgi]. KLMA_60192_COPII_common_ERGLA_Ypt1p_Uso1p_bug1p_Bet3p_Bet5p_Trs20p_Trs23p_Trs31p_Trs33p COPII fusion, no gene assigned.
- 2 H2O[endoplasmic reticulum] + 2 ATP [endoplasmic reticulum] + KLMA_60198 [endoplasmic reticulum] → 2 H+[endoplasmic reticulum] + 2 phosphate [endoplasmic reticulum] + 2 ADP [endoplasmic reticulum] + KLMA_60198_misf [endoplasmic reticulum]. KLMA 60198 ERAD misfold sec Kar2p complex, no gene assigned.
- 20 H2O[endoplasmic reticulum] + 20 ATP [endoplasmic reticulum] + KLMA_60198_misf2 [endoplasmic reticulum] → 20 H+[endoplasmic reticulum] + 20 phosphate [endoplasmic reticulum] + 20 ADP [endoplasmic reticulum] + KLMA_60198_misfolding_acc [endoplasmic reticulum]. KLMA 60198 cycle accumulation sec acc kar2p complex, no gene assigned.
- H2O[endoplasmic reticulum] + GTP [endoplasmic reticulum] + KLMA_60198 [endoplasmic reticulum] → H+[endoplasmic reticulum] + GDP [endoplasmic reticulum] + phosphate [endoplasmic reticulum] + KLMA_60198_COP_coated [endoplasmic reticulum]. KLMA_60198_COPII_TransM_ERGL1B_sec_Sec12p_Sar1p_Sec23p_Sec24p_Bet1p_Bos1p_complex Pre budding complex forming for soluble proteins, no gene assigned.
- KLMA_60198_COP_coated [endoplasmic reticulum] → KLMA 60198 COP coated [cytoplasm]. KLMA_60198_COPII_common_ERGLA_Sec12p_Sar1p_Sec23p_Sec24p_Erv29p COPII formation, no gene assigned.
- H2O [cytoplasm] + GTP [cytoplasm] + KLMA 60198 COP coated [cytoplasm] → H+ [cytoplasm] + phosphate [cytoplasm] + GDP [cytoplasm] + KLMA_60198[Golgi] [Golgi]. KLMA_60198_COPII_common_ERGLA_Ypt1p_Uso1p_bug1p_Bet3p_Bet5p_Trs20p_Trs23p_Trs31p_Trs33p COPII fusion, no gene assigned.
- 14 H2O[endoplasmic reticulum] + 14 ATP [endoplasmic reticulum] + KLMA_60221 [endoplasmic reticulum] → 14 H+[endoplasmic reticulum] + 14 phosphate [endoplasmic reticulum] + 14 ADP [endoplasmic reticulum] + KLMA_60221_misf [endoplasmic reticulum]. KLMA 60221 ERAD misfold sec Kar2p complex, no gene assigned.
- 140 H2O[endoplasmic reticulum] + 140 ATP [endoplasmic reticulum] + KLMA_60221_misf2 [endoplasmic reticulum] → 140 H+[endoplasmic reticulum] + 140 phosphate [endoplasmic reticulum] + 140 ADP [endoplasmic reticulum] + KLMA_60221_misfolding_acc [endoplasmic reticulum]. KLMA 60221 cycle accumulation sec acc kar2p complex, no gene assigned.
- H2O[endoplasmic reticulum] + GTP [endoplasmic reticulum] + KLMA_60221 [endoplasmic reticulum] → H+[endoplasmic reticulum] + GDP [endoplasmic reticulum] + phosphate [endoplasmic reticulum] + KLMA_60221_COP_coated [endoplasmic reticulum]. KLMA_60221_COPII_TransM_ERGL1B_sec_Sec12p_Sar1p_Sec23p_Sec24p_Bet1p_Bos1p_complex Pre budding complex forming for soluble proteins, no gene assigned.
- KLMA_60221_COP_coated [endoplasmic reticulum] → KLMA 60221 COP coated [cytoplasm]. KLMA_60221_COPII_common_ERGLA_Sec12p_Sar1p_Sec23p_Sec24p_Erv29p COPII formation, no gene assigned.
- H2O [cytoplasm] + GTP [cytoplasm] + KLMA 60221 COP coated [cytoplasm] → H+ [cytoplasm] + phosphate [cytoplasm] + GDP [cytoplasm] + KLMA_60221[Golgi] [Golgi]. KLMA_60221_COPII_common_ERGLA_Ypt1p_Uso1p_bug1p_Bet3p_Bet5p_Trs20p_Trs23p_Trs31p_Trs33p COPII fusion, no gene assigned.
- 4 H2O[endoplasmic reticulum] + KLMA_60256_G3M9 [endoplasmic reticulum] → 4 D-glucose[endoplasmic reticulum] + KLMA_60256_G2M9 [endoplasmic reticulum]. KLMA_60256_ERNG_FLI_NG_Cwh41p_complex ER Glycan trimming I, no gene assigned.
- 4 H2O[endoplasmic reticulum] + KLMA_60256_G2M9 [endoplasmic reticulum] → 4 D-glucose[endoplasmic reticulum] + KLMA_60256_G1M9 [endoplasmic reticulum]. KLMA_60256_ERNG_FLII_NG_Rot2p_complex ER Glycan trimming II, no gene assigned.
- 4 H2O[endoplasmic reticulum] + KLMA_60256_G1M9 [endoplasmic reticulum] → 4 D-glucose[endoplasmic reticulum] + KLMA_60256_M9 [endoplasmic reticulum]. KLMA_60256_ERNG_FLIII_NG_Rot2p_complex ER Glycan trimming III, no gene assigned.
- 4 H2O[endoplasmic reticulum] + KLMA_60256_M9 [endoplasmic reticulum] → 4 D-mannose [endoplasmic reticulum] + KLMA_60256_M8 [endoplasmic reticulum]. KLMA_60256_ERNG_FLIV_NG_Mns1p_complex ER demanosylation I, no gene assigned.
- H2O[endoplasmic reticulum] + GTP [endoplasmic reticulum] + KLMA_60256_M8 [endoplasmic reticulum] → H+[endoplasmic reticulum] + GDP [endoplasmic reticulum] + phosphate [endoplasmic reticulum] + KLMA_60256_M8_COP_coated [endoplasmic reticulum]. KLMA_60256_M8_COPII_TransM_ERGL1B_sec_Sec12p_Sar1p_Sec23p_Sec24p_Bet1p_Bos1p_complex Pre budding complex forming for soluble proteins, no gene assigned.
- KLMA_60256_M8_COP_coated [endoplasmic reticulum] → KLMA 60256 M8 COP coated [cytoplasm]. KLMA_60256_M8_COPII_common_ERGLA_Sec12p_Sar1p_Sec23p_Sec24p_Erv29p COPII formation, no gene assigned.
- H2O [cytoplasm] + GTP [cytoplasm] + KLMA 60256 M8 COP coated [cytoplasm] → H+ [cytoplasm] + phosphate [cytoplasm] + GDP [cytoplasm] + KLMA 60256 M8[Golgi] [Golgi]. KLMA_60256_M8_COPII_common_ERGLA_Ypt1p_Uso1p_bug1p_Bet3p_Bet5p_Trs20p_Trs23p_Trs31p_Trs33p COPII fusion, no gene assigned.
- 16 H2O[endoplasmic reticulum] + 16 ATP [endoplasmic reticulum] + KLMA_60256_M9 [endoplasmic reticulum] → 16 H+[endoplasmic reticulum] + 16 phosphate [endoplasmic reticulum] + 16 ADP [endoplasmic reticulum] + KLMA_60256_M9_misf [endoplasmic reticulum]. KLMA 60256 M9 ERAD misfold sec Kar2p complex, no gene assigned.
- 4 H2O[endoplasmic reticulum] + KLMA_60256_M9_misf_G1 [endoplasmic reticulum] → 4 D-mannose [endoplasmic reticulum] + KLMA_60256_M9_misf_G2 [endoplasmic reticulum]. KLMA_60256_M9_ER demanosylation_s_ERAD3A_sec_Mns1p_complex, no gene assigned.
- 4 H2O[endoplasmic reticulum] + KLMA_60256_M9_misf_G2 [endoplasmic reticulum] → 4 D-mannose [endoplasmic reticulum] + KLMA_60256_M9_misf_G3 [endoplasmic reticulum]. KLMA_60256_M9_ERNG_FL_NG_Htm1p_Pdi1P complex ER demanosylation, no gene assigned.
- 160 H2O[endoplasmic reticulum] + 160 ATP [endoplasmic reticulum] + KLMA_60256_M9_misf2 [endoplasmic reticulum] → 160 H+[endoplasmic reticulum] + 160 phosphate [endoplasmic reticulum] + 160 ADP [endoplasmic reticulum] + KLMA_60256_M9_misfolding_acc [endoplasmic reticulum]. KLMA 60256 M9 cycle accumulation sec acc kar2p complex, no gene assigned.
- 2 H2O[endoplasmic reticulum] + KLMA_60263_G3M9 [endoplasmic reticulum] → 2 D-glucose[endoplasmic reticulum] + KLMA_60263_G2M9 [endoplasmic reticulum]. KLMA_60263_ERNG_FLI_NG_Cwh41p_complex ER Glycan trimming I, no gene assigned.
- 2 H2O[endoplasmic reticulum] + KLMA_60263_G2M9 [endoplasmic reticulum] → 2 D-glucose[endoplasmic reticulum] + KLMA_60263_G1M9 [endoplasmic reticulum]. KLMA_60263_ERNG_FLII_NG_Rot2p_complex ER Glycan trimming II, no gene assigned.
- 2 H2O[endoplasmic reticulum] + KLMA_60263_G1M9 [endoplasmic reticulum] → 2 D-glucose[endoplasmic reticulum] + KLMA_60263_M9 [endoplasmic reticulum]. KLMA_60263_ERNG_FLIII_NG_Rot2p_complex ER Glycan trimming III, no gene assigned.
- 2 H2O[endoplasmic reticulum] + KLMA_60263_M9 [endoplasmic reticulum] → 2 D-mannose [endoplasmic reticulum] + KLMA_60263_M8 [endoplasmic reticulum]. KLMA_60263_ERNG_FLIV_NG_Mns1p_complex ER demanosylation I, no gene assigned.
- H2O[endoplasmic reticulum] + GTP [endoplasmic reticulum] + KLMA_60263_M8 [endoplasmic reticulum] → H+[endoplasmic reticulum] + GDP [endoplasmic reticulum] + phosphate [endoplasmic reticulum] + KLMA_60263_M8_COP_coated [endoplasmic reticulum]. KLMA_60263_M8_COPII_TransM_ERGL1B_sec_Sec12p_Sar1p_Sec23p_Sec24p_Bet1p_Bos1p_complex Pre budding complex forming for soluble proteins, no gene assigned.
- KLMA_60263_M8_COP_coated [endoplasmic reticulum] → KLMA 60263 M8 COP coated [cytoplasm]. KLMA_60263_M8_COPII_common_ERGLA_Sec12p_Sar1p_Sec23p_Sec24p_Erv29p COPII formation, no gene assigned.
- H2O [cytoplasm] + GTP [cytoplasm] + KLMA 60263 M8 COP coated [cytoplasm] → H+ [cytoplasm] + phosphate [cytoplasm] + GDP [cytoplasm] + KLMA 60263 M8[Golgi] [Golgi]. KLMA_60263_M8_COPII_common_ERGLA_Ypt1p_Uso1p_bug1p_Bet3p_Bet5p_Trs20p_Trs23p_Trs31p_Trs33p COPII fusion, no gene assigned.
- 10 H2O[endoplasmic reticulum] + 10 ATP [endoplasmic reticulum] + KLMA_60263_M9 [endoplasmic reticulum] → 10 H+[endoplasmic reticulum] + 10 phosphate [endoplasmic reticulum] + 10 ADP [endoplasmic reticulum] + KLMA_60263_M9_misf [endoplasmic reticulum]. KLMA 60263 M9 ERAD misfold sec Kar2p complex, no gene assigned.
- 2 H2O[endoplasmic reticulum] + KLMA_60263_M9_misf_G1 [endoplasmic reticulum] → 2 D-mannose [endoplasmic reticulum] + KLMA_60263_M9_misf_G2 [endoplasmic reticulum]. KLMA_60263_M9_ER demanosylation_s_ERAD3A_sec_Mns1p_complex, no gene assigned.
- 2 H2O[endoplasmic reticulum] + KLMA_60263_M9_misf_G2 [endoplasmic reticulum] → 2 D-mannose [endoplasmic reticulum] + KLMA_60263_M9_misf_G3 [endoplasmic reticulum]. KLMA_60263_M9_ERNG_FL_NG_Htm1p_Pdi1P complex ER demanosylation, no gene assigned.
- 100 H2O[endoplasmic reticulum] + 100 ATP [endoplasmic reticulum] + KLMA_60263_M9_misf2 [endoplasmic reticulum] → 100 H+[endoplasmic reticulum] + 100 phosphate [endoplasmic reticulum] + 100 ADP [endoplasmic reticulum] + KLMA_60263_M9_misfolding_acc [endoplasmic reticulum]. KLMA 60263 M9 cycle accumulation sec acc kar2p complex, no gene assigned.
- 11 H2O[endoplasmic reticulum] + 11 ATP [endoplasmic reticulum] + KLMA_60275 [endoplasmic reticulum] → 11 H+[endoplasmic reticulum] + 11 phosphate [endoplasmic reticulum] + 11 ADP [endoplasmic reticulum] + KLMA_60275_misf [endoplasmic reticulum]. KLMA 60275 ERAD misfold sec Kar2p complex, no gene assigned.
- 110 H2O[endoplasmic reticulum] + 110 ATP [endoplasmic reticulum] + KLMA_60275_misf2 [endoplasmic reticulum] → 110 H+[endoplasmic reticulum] + 110 phosphate [endoplasmic reticulum] + 110 ADP [endoplasmic reticulum] + KLMA_60275_misfolding_acc [endoplasmic reticulum]. KLMA 60275 cycle accumulation sec acc kar2p complex, no gene assigned.
- H2O[endoplasmic reticulum] + GTP [endoplasmic reticulum] + KLMA_60275 [endoplasmic reticulum] → H+[endoplasmic reticulum] + GDP [endoplasmic reticulum] + phosphate [endoplasmic reticulum] + KLMA_60275_COP_coated [endoplasmic reticulum]. KLMA_60275_COPII_TransM_ERGL1B_sec_Sec12p_Sar1p_Sec23p_Sec24p_Bet1p_Bos1p_complex Pre budding complex forming for soluble proteins, no gene assigned.
- KLMA_60275_COP_coated [endoplasmic reticulum] → KLMA 60275 COP coated [cytoplasm]. KLMA_60275_COPII_common_ERGLA_Sec12p_Sar1p_Sec23p_Sec24p_Erv29p COPII formation, no gene assigned.
- H2O [cytoplasm] + GTP [cytoplasm] + KLMA 60275 COP coated [cytoplasm] → H+ [cytoplasm] + phosphate [cytoplasm] + GDP [cytoplasm] + KLMA_60275[Golgi] [Golgi]. KLMA_60275_COPII_common_ERGLA_Ypt1p_Uso1p_bug1p_Bet3p_Bet5p_Trs20p_Trs23p_Trs31p_Trs33p COPII fusion, no gene assigned.
- H2O[endoplasmic reticulum] + KLMA_60281_GPI_G2 [endoplasmic reticulum] → oleate [endoplasmic reticulum] + KLMA_60281_GPI_G3 [endoplasmic reticulum]. KLMA_60281_GPI_removal of the unsaturated acyl chain at the sn-2 position of diacylglycerol to form lyso-GPI_Per1p, no gene assigned.
- H2O[endoplasmic reticulum] + KLMA_60281_GPI_G6_M9_misf_G1 [endoplasmic reticulum] → D-mannose [endoplasmic reticulum] + KLMA_60281_GPI_G6_M9_misf_G2 [endoplasmic reticulum]. KLMA_60281_GPI_G6_M9_ER demanosylation_s_ERAD3A_sec_Mns1p_complex, no gene assigned.
- H2O[endoplasmic reticulum] + KLMA_60281_GPI_G6_M9_misf_G2 [endoplasmic reticulum] → D-mannose [endoplasmic reticulum] + KLMA_60281_GPI_G6_M9_misf_G3 [endoplasmic reticulum]. KLMA_60281_GPI_G6_M9_ERNG_FL_NG_Htm1p_Pdi1P complex ER demanosylation, no gene assigned.
- H2O[endoplasmic reticulum] + KLMA_60281_GPI_G6_M9_misf_G3 [endoplasmic reticulum] → 6-O-2-O-alpha-D-mannosyl-(1-2)-{alpha-D-mannosyl-2-O-((2-aminoethyl)phosphoryl)-(1-2)-alpha-D-mannosyl-(1-6)-2-O-((2-aminoethyl)phosphoryl)-alpha-D-mannosyl-(1-4)-alpha-D-glucosaminyl}-O-inositol-P-ceramide C (C26) [endoplasmic reticulum] + KLMA_60281_GPI_G6_M9_misf_G4 [endoplasmic reticulum]. KLMA 60281 GPI G6 M9 GPImisfoldII, no gene assigned.
- 100 H2O[endoplasmic reticulum] + 100 ATP [endoplasmic reticulum] + KLMA_60281_GPI_G6_M9_misf2 [endoplasmic reticulum] → 100 H+[endoplasmic reticulum] + 100 phosphate [endoplasmic reticulum] + 100 ADP [endoplasmic reticulum] + KLMA_60281_GPI_G6_M9_misfolding_acc [endoplasmic reticulum]. KLMA 60281 GPI G6 M9 cycle accumulation sec acc kar2p complex, no gene assigned.
- 5 H2O[endoplasmic reticulum] + 5 ATP [endoplasmic reticulum] + KLMA_60294 [endoplasmic reticulum] → 5 H+[endoplasmic reticulum] + 5 phosphate [endoplasmic reticulum] + 5 ADP [endoplasmic reticulum] + KLMA_60294_misf [endoplasmic reticulum]. KLMA 60294 ERAD misfold sec Kar2p complex, no gene assigned.
- 50 H2O[endoplasmic reticulum] + 50 ATP [endoplasmic reticulum] + KLMA_60294_misf2 [endoplasmic reticulum] → 50 H+[endoplasmic reticulum] + 50 phosphate [endoplasmic reticulum] + 50 ADP [endoplasmic reticulum] + KLMA_60294_misfolding_acc [endoplasmic reticulum]. KLMA 60294 cycle accumulation sec acc kar2p complex, no gene assigned.
- H2O[endoplasmic reticulum] + GTP [endoplasmic reticulum] + KLMA_60294 [endoplasmic reticulum] → H+[endoplasmic reticulum] + GDP [endoplasmic reticulum] + phosphate [endoplasmic reticulum] + KLMA_60294_COP_coated [endoplasmic reticulum]. KLMA_60294_COPII_TransM_ERGL1B_sec_Sec12p_Sar1p_Sec23p_Sec24p_Bet1p_Bos1p_complex Pre budding complex forming for soluble proteins, no gene assigned.
- KLMA_60294_COP_coated [endoplasmic reticulum] → KLMA 60294 COP coated [cytoplasm]. KLMA_60294_COPII_common_ERGLA_Sec12p_Sar1p_Sec23p_Sec24p_Erv29p COPII formation, no gene assigned.
- H2O [cytoplasm] + GTP [cytoplasm] + KLMA 60294 COP coated [cytoplasm] → H+ [cytoplasm] + phosphate [cytoplasm] + GDP [cytoplasm] + KLMA_60294[Golgi] [Golgi]. KLMA_60294_COPII_common_ERGLA_Ypt1p_Uso1p_bug1p_Bet3p_Bet5p_Trs20p_Trs23p_Trs31p_Trs33p COPII fusion, no gene assigned.
- 3 H2O[endoplasmic reticulum] + KLMA_60323_G3M9 [endoplasmic reticulum] → 3 D-glucose[endoplasmic reticulum] + KLMA_60323_G2M9 [endoplasmic reticulum]. KLMA_60323_ERNG_FLI_NG_Cwh41p_complex ER Glycan trimming I, no gene assigned.
- 3 H2O[endoplasmic reticulum] + KLMA_60323_G2M9 [endoplasmic reticulum] → 3 D-glucose[endoplasmic reticulum] + KLMA_60323_G1M9 [endoplasmic reticulum]. KLMA_60323_ERNG_FLII_NG_Rot2p_complex ER Glycan trimming II, no gene assigned.
- 3 H2O[endoplasmic reticulum] + KLMA_60323_G1M9 [endoplasmic reticulum] → 3 D-glucose[endoplasmic reticulum] + KLMA_60323_M9 [endoplasmic reticulum]. KLMA_60323_ERNG_FLIII_NG_Rot2p_complex ER Glycan trimming III, no gene assigned.
- 3 H2O[endoplasmic reticulum] + KLMA_60323_M9 [endoplasmic reticulum] → 3 D-mannose [endoplasmic reticulum] + KLMA_60323_M8 [endoplasmic reticulum]. KLMA_60323_ERNG_FLIV_NG_Mns1p_complex ER demanosylation I, no gene assigned.
- H2O[endoplasmic reticulum] + GTP [endoplasmic reticulum] + KLMA_60323_M8 [endoplasmic reticulum] → H+[endoplasmic reticulum] + GDP [endoplasmic reticulum] + phosphate [endoplasmic reticulum] + KLMA_60323_M8_COP_coated [endoplasmic reticulum]. KLMA_60323_M8_COPII_TransM_ERGL1B_sec_Sec12p_Sar1p_Sec23p_Sec24p_Bet1p_Bos1p_complex Pre budding complex forming for soluble proteins, no gene assigned.
- KLMA_60323_M8_COP_coated [endoplasmic reticulum] → KLMA 60323 M8 COP coated [cytoplasm]. KLMA_60323_M8_COPII_common_ERGLA_Sec12p_Sar1p_Sec23p_Sec24p_Erv29p COPII formation, no gene assigned.
- H2O [cytoplasm] + GTP [cytoplasm] + KLMA 60323 M8 COP coated [cytoplasm] → H+ [cytoplasm] + phosphate [cytoplasm] + GDP [cytoplasm] + KLMA 60323 M8[Golgi] [Golgi]. KLMA_60323_M8_COPII_common_ERGLA_Ypt1p_Uso1p_bug1p_Bet3p_Bet5p_Trs20p_Trs23p_Trs31p_Trs33p COPII fusion, no gene assigned.
- 17 H2O[endoplasmic reticulum] + 17 ATP [endoplasmic reticulum] + KLMA_60323_M9 [endoplasmic reticulum] → 17 H+[endoplasmic reticulum] + 17 phosphate [endoplasmic reticulum] + 17 ADP [endoplasmic reticulum] + KLMA_60323_M9_misf [endoplasmic reticulum]. KLMA 60323 M9 ERAD misfold sec Kar2p complex, no gene assigned.
- 3 H2O[endoplasmic reticulum] + KLMA_60323_M9_misf_G1 [endoplasmic reticulum] → 3 D-mannose [endoplasmic reticulum] + KLMA_60323_M9_misf_G2 [endoplasmic reticulum]. KLMA_60323_M9_ER demanosylation_s_ERAD3A_sec_Mns1p_complex, no gene assigned.
- 3 H2O[endoplasmic reticulum] + KLMA_60323_M9_misf_G2 [endoplasmic reticulum] → 3 D-mannose [endoplasmic reticulum] + KLMA_60323_M9_misf_G3 [endoplasmic reticulum]. KLMA_60323_M9_ERNG_FL_NG_Htm1p_Pdi1P complex ER demanosylation, no gene assigned.
- 170 H2O[endoplasmic reticulum] + 170 ATP [endoplasmic reticulum] + KLMA_60323_M9_misf2 [endoplasmic reticulum] → 170 H+[endoplasmic reticulum] + 170 phosphate [endoplasmic reticulum] + 170 ADP [endoplasmic reticulum] + KLMA_60323_M9_misfolding_acc [endoplasmic reticulum]. KLMA 60323 M9 cycle accumulation sec acc kar2p complex, no gene assigned.
- 2 H2O[endoplasmic reticulum] + KLMA_60327_G3M9 [endoplasmic reticulum] → 2 D-glucose[endoplasmic reticulum] + KLMA_60327_G2M9 [endoplasmic reticulum]. KLMA_60327_ERNG_FLI_NG_Cwh41p_complex ER Glycan trimming I, no gene assigned.
- 2 H2O[endoplasmic reticulum] + KLMA_60327_G2M9 [endoplasmic reticulum] → 2 D-glucose[endoplasmic reticulum] + KLMA_60327_G1M9 [endoplasmic reticulum]. KLMA_60327_ERNG_FLII_NG_Rot2p_complex ER Glycan trimming II, no gene assigned.
- 2 H2O[endoplasmic reticulum] + KLMA_60327_G1M9 [endoplasmic reticulum] → 2 D-glucose[endoplasmic reticulum] + KLMA_60327_M9 [endoplasmic reticulum]. KLMA_60327_ERNG_FLIII_NG_Rot2p_complex ER Glycan trimming III, no gene assigned.
- 2 H2O[endoplasmic reticulum] + KLMA_60327_M9 [endoplasmic reticulum] → 2 D-mannose [endoplasmic reticulum] + KLMA_60327_M8 [endoplasmic reticulum]. KLMA_60327_ERNG_FLIV_NG_Mns1p_complex ER demanosylation I, no gene assigned.
- H2O[endoplasmic reticulum] + GTP [endoplasmic reticulum] + KLMA_60327_M8 [endoplasmic reticulum] → H+[endoplasmic reticulum] + GDP [endoplasmic reticulum] + phosphate [endoplasmic reticulum] + KLMA_60327_M8_COP_coated [endoplasmic reticulum]. KLMA_60327_M8_s_COPII_normal_ERGL1A_sec_Sec12p_Sar1p_Sec23p_Sec24p_Erv29p_Bet1p_Bos1p_complex Pre budding complex forming for soluble proteins, no gene assigned.
- KLMA_60327_M8_COP_coated [endoplasmic reticulum] → KLMA 60327 M8 COP coated [cytoplasm]. KLMA_60327_M8_COPII_common_ERGLA_Sec12p_Sar1p_Sec23p_Sec24p_Erv29p COPII formation, no gene assigned.